Cysteine and methionine metabolism in Mageeibacillus indolicus UPII9-5
Subsystem of 699246.3 (emmamglass/ProbioticsAndWomensHealth), a genome-scale metabolic model of Mageeibacillus indolicus UPII9-5. It holds 17 reactions and 20 genes.
The model file names no subsystems; reactions are grouped by the subsystem or pathway that their identifiers have in BiGG, VMH, KEGG or MetaCyc, so a group may be only a fragment of its pathway.
Identifiers like clo:HMPREF0868_0578 are KEGG genes, often of other species, which seem to stand in for this genome's matching genes.

1. L-Serine hydro-lyase (deaminating) (rxn00426_c), EC 4.3.1.17
   L-Serine ⇌ Dehydroalanine + H2O  (cytosol)
   Genes: clo:HMPREF0868_0578 or clo:HMPREF0868_0579

2. L-Cystine L-Cysteine-Lyase (Deaminating) (rxn01735_c), EC 4.4.1.1, 4.4.1.8
   L-Cystine + H2O ⇌ Thiocysteine + NH3 + Pyruvate  (cytosol)
   Genes: clo:HMPREF0868_0575 or clo:HMPREF0868_0214 or clo:HMPREF0868_0274

3. Beta-cystathionase (rxn30634_c), EC 4.4.1.8
   (2R)-2-azaniumyl-4-{[(2R)-2-azaniumyl-2-carboxylatoethyl]sulfanyl}butanoate + H2O → Homocysteine + NH3 + Pyruvate  (cytosol)
   Genes: clo:HMPREF0868_0575 or clo:HMPREF0868_0214 or clo:HMPREF0868_0274

4. 5-Methyltetrahydrofolate:L-homocysteine S-methyltransferase (rxn35345_c), EC 2.1.1.13
   5-Methyltetrahydrofolate + Homocysteine ⇌ L-Methionine + Tetrahydrofolate  (cytosol)
   Genes: daa:AKL17_2636

5. L-methionine:oxidized-thioredoxin S-oxidoreductase (rxn06077_c), EC 1.8.4.13, 1.8.4.14
   L-Methionine + H2O + trdox ⇌ L-Methionine S-oxide + trdrd  (cytosol)
   Genes: clo:HMPREF0868_1027

6. Methionine Adenosyltransferase (rxn28979_c), EC 2.5.1.6
   H2O + ATP + L-Methionine → Phosphate + PPi + S-Adenosyl-L-methionine + H+  (cytosol)
   Genes: clo:HMPREF0868_0740

7. DNA (cytosine-5-)-methyltransferase (rxn35283_c), EC 2.1.1.37
   DNA cytosine + S-Adenosyl-L-methionine ⇌ DNA 5-methylcytosine + S-Adenosyl-homocysteine + H+  (cytosol)
   Genes: ral:Rumal_2514 or rto:RTO_14860 or plh:VT85_23895 or mani:DP067_03585

8. S-Adenosyl-L-homocysteine homocysteinylribohydrolase (rxn00143_c), EC 3.2.2.9
   H2O + S-Adenosyl-homocysteine ⇌ S-Ribosylhomocysteine + Adenine  (cytosol)
   Genes: clo:HMPREF0868_1159

9. 5'-methylthioadenosine nucleosidase (rxn30734_c), EC 3.2.2.16, 3.2.2.9
   H2O + 5-Methylthioadenosine ⇌ 5-Methylthio-D-ribose + Adenine  (cytosol)
   Genes: clo:HMPREF0868_1159

10. Adenosylmethionine Decarboxylase (rxn32132_c), EC 4.1.1.50
   S-Adenosyl-L-methionine + H+ → CO2 + S-Adenosylmethioninamine  (cytosol)
   Genes: clo:HMPREF0868_0003

11. Putrescine Aminopropyltransferase (rxn28988_c), EC 2.5.1.16
   Putrescine + S-Adenosylmethioninamine ⇌ 5-Methylthioadenosine + H+ + Spermidine  (cytosol)
   Genes: clo:HMPREF0868_0007 or dat:HRM2_06250

12. S-Adenosylmethioninamine:Spermidine 3-Aminopropyltransferase (rxn34576_c), EC 2.5.1.16, 2.5.1.22
   Spermine + H+ + 5-Methylthioadenosine ⇌ Spermidine + S-Adenosylmethioninamine  (cytosol)
   Genes: clo:HMPREF0868_0007 or dat:HRM2_06250

13. 2-keto-4-methylthiobutyrate transamination (rxn32249_c), EC 2.6.1.5, 2.6.1.57
   4-methylthio 2-oxobutyrate + L-Glutamate ⇌ 2-Oxoglutarate + L-Methionine  (cytosol)
   Genes: mdv:C5Q96_00430

14. L-Methionine methanethiol-lyase (deaminating) (rxn30731_c), EC 4.4.1.11
   H2O + L-Methionine → MTTL + NH3 + 2-Oxobutyrate  (cytosol)
   Genes: psw:LK03_09950

15. 3-Mercaptolactate:NAD+ oxidoreductase (rxn02228_c), EC 1.1.1.27
   3-Mercaptolactate + NAD ⇌ Mercaptopyruvate + NADH + H+  (cytosol)
   Genes: clo:HMPREF0868_0218

16. L-Cysteine Hydrogen-Sulfide-Lyase (Deaminating; Pyruvate-Forming) (rxn33352_c), EC 4.1.99.1, 4.4.1.1, 4.4.1.28
   H2O + L-Cysteine → H2S + NH3 + Pyruvate + H+  (cytosol)
   Genes: clo:HMPREF0868_0575 or clo:HMPREF0868_0214 or clo:HMPREF0868_0274

17. Cysteine Synthase (rxn32343_c), EC 2.5.1.47, 2.5.1.65
   H2S + O-Acetyl-L-serine → Acetate + L-Cysteine  (cytosol)
   Genes: csr:Cspa_c17650

Genes: clo:HMPREF0868_0578, clo:HMPREF0868_0579, clo:HMPREF0868_1027, clo:HMPREF0868_0007, dat:HRM2_06250, clo:HMPREF0868_0575, clo:HMPREF0868_0214, clo:HMPREF0868_0274, ral:Rumal_2514, rto:RTO_14860, plh:VT85_23895, mani:DP067_03585, clo:HMPREF0868_1159, clo:HMPREF0868_0740, clo:HMPREF0868_0003, daa:AKL17_2636, csr:Cspa_c17650, mdv:C5Q96_00430, psw:LK03_09950, clo:HMPREF0868_0218